A KEGG organism pathway
Organism: Limosilactobacillus fermentum CECT 5716 (Prokaryotes > Bacteria > Bacilli > Limosilactobacillus)
Projected from a reference pathway through KEGG orthologs, so not all of it need apply to this organism.

Reaction sequence 1:
(1) beta-D-Glucose 6-phosphate => D-Glucono-1,5-lactone 6-phosphate. beta-D-Glucose 6-phosphate + NADP+ <=> D-Glucono-1,5-lactone 6-phosphate + NADPH + H+ (R02736, EC 1.1.1.363, 1.1.1.49). Catalysed by glucose-6-phosphate 1-dehydrogenase: LC40_1121. Alternatively: beta-D-Glucose 6-phosphate + NAD+ <=> D-Glucono-1,5-lactone 6-phosphate + NADH + H+ (R10907, EC 1.1.1.363). Catalysed by glucose-6-phosphate 1-dehydrogenase: LC40_1121.
(2) D-Glucono-1,5-lactone 6-phosphate => 6-Phospho-D-gluconate. D-Glucono-1,5-lactone 6-phosphate + H2O <=> 6-Phospho-D-gluconate (R02035, EC 3.1.1.31). Catalysed by 6-phosphogluconolactonase: LC40_0397, LC40_1008.
(3) 6-Phospho-D-gluconate => D-Ribulose 5-phosphate. 6-Phospho-D-gluconate + NADP+ <=> D-Ribulose 5-phosphate + CO2 + NADPH + H+ (R01528, EC 1.1.1.44). Catalysed by 6-phosphogluconate dehydrogenase: LC40_1122. Alternatively: 6-Phospho-D-gluconate + NAD+ <=> D-Ribulose 5-phosphate + CO2 + NADH + H+ (R10221, EC 1.1.1.343). Catalysed by 6-phosphogluconate dehydrogenase: LC40_1122.

Reaction sequence 2 (genes listed for only part of it):
(1) beta-D-Glucose 6-phosphate => D-Glucono-1,5-lactone 6-phosphate. Reaction R02736 (LC40_1121), as in step 1 of reaction sequence 1. Alternatively: Reaction R10907 (LC40_1121), as in step 1 of reaction sequence 1.
(2) D-Glucono-1,5-lactone 6-phosphate => 6-Phospho-D-gluconate. Reaction R02035 (LC40_0397, LC40_1008), as in step 2 of reaction sequence 1.
(3) 6-Phospho-D-gluconate => D-Ribulose 5-phosphate. Reaction R01528 (LC40_1122), as in step 3 of reaction sequence 1. Alternatively: Reaction R10221 (LC40_1122), as in step 3 of reaction sequence 1.
(4) D-Ribulose 5-phosphate <=> D-Xylulose 5-phosphate. Reaction R01529. No gene is listed for this step.
(5) From the product of step 3: D-Ribulose 5-phosphate <=> D-Ribose 5-phosphate. D-Ribose 5-phosphate <=> D-Ribulose 5-phosphate (R01056, EC 5.3.1.6). Catalysed by ribose 5-phosphate isomerase A: LC40_0191.
(6) D-Ribose 5-phosphate + D-Xylulose 5-phosphate <=> Sedoheptulose 7-phosphate + D-Glyceraldehyde 3-phosphate. Sedoheptulose 7-phosphate + D-Glyceraldehyde 3-phosphate <=> D-Ribose 5-phosphate + D-Xylulose 5-phosphate (R01641, EC 2.2.1.1). Catalysed by transketolase: LC40_1091.
(7) Sedoheptulose 7-phosphate + D-Glyceraldehyde 3-phosphate <=> D-Erythrose 4-phosphate + D-Fructose 6-phosphate (R08575, EC 2.2.1.2). Catalysed by transaldolase: LC40_1092.
(8) D-Erythrose 4-phosphate + D-Xylulose 5-phosphate <=> D-Fructose 6-phosphate + D-Glyceraldehyde 3-phosphate. D-Fructose 6-phosphate + D-Glyceraldehyde 3-phosphate <=> D-Erythrose 4-phosphate + D-Xylulose 5-phosphate (R01067, EC 2.2.1.1). Catalysed by transketolase: LC40_1091.
(9) D-Fructose 6-phosphate <=> alpha-D-Glucose 6-phosphate. alpha-D-Glucose 6-phosphate <=> D-Fructose 6-phosphate (R13199, EC 5.3.1.9). Catalysed by glucose-6-phosphate isomerase: LC40_0290, LC40_1069.
(10) alpha-D-Glucose 6-phosphate <=> beta-D-Glucose 6-phosphate (R02739, EC 5.3.1.9). Catalysed by glucose-6-phosphate isomerase: LC40_0290, LC40_1069.

Further reactions:
* D-Ribose 5-phosphate <=> 5-Phospho-alpha-D-ribose 1-diphosphate. ATP + D-Ribose 5-phosphate <=> AMP + 5-Phospho-alpha-D-ribose 1-diphosphate (R01049, EC 2.7.6.1). Catalysed by ribose-phosphate pyrophosphokinase: LC40_0144.
* D-Xylulose 5-phosphate => D-Glyceraldehyde 3-phosphate. D-Xylulose 5-phosphate + Orthophosphate <=> Acetyl phosphate + D-Glyceraldehyde 3-phosphate + H2O (R01621, EC 4.1.2.9). Catalysed by xylulose-5-phosphate/fructose-6-phosphate phosphoketolase: LC40_1112.
* alpha-D-Glucose 6-phosphate <=> beta-D-Fructose 6-phosphate (R02740, EC 5.3.1.9). Catalysed by glucose-6-phosphate isomerase: LC40_0290, LC40_1069.
* D-Ribose <=> D-Ribose 5-phosphate. ATP + D-Ribose <=> ADP + D-Ribose 5-phosphate (R01051, EC 2.7.1.15). Catalysed by ribokinase: LC40_1072, LC40_1105.
* alpha-D-Ribose 1-phosphate <=> D-Ribose 5-phosphate (R01057, EC 5.4.2.2). Catalysed by phosphoglucomutase: LC40_0247.
* Deoxyribose <=> 2-Deoxy-D-ribose 5-phosphate. 2-Deoxy-D-ribose 5-phosphate + ADP <=> Deoxyribose + ATP (R02750, EC 2.7.1.15, 2.7.1.229). Catalysed by ribokinase: LC40_1072, LC40_1105; deoxyribokinase: LC40_1108.

The pathway described above: Pentose phosphate pathway - Limosilactobacillus fermentum CECT 5716
KEGG pathway lfr00030
Class: Metabolism > Carbohydrate metabolism

The pentose phosphate pathway is a process of glucose turnover that produces NADPH as reducing equivalents and pentoses as essential parts of nucleotides. There are two different phases in the pathway. One is irreversible oxidative phase in which glucose-6P is converted to ribulose-5P by oxidative decarboxylation, and NADPH is generated. The other is reversible non-oxidative phase in which phosphorylated sugars are interconverted to generate xylulose-5P, ribulose-5P, and ribose-5P. Phosphoribosyl pyrophosphate (PRPP) formed from ribose-5P is an activated compound used in the biosynthesis of histidine and purine/pyrimidine nucleotides. This pathway map also shows the Entner-Doudoroff pathway where 6-P-gluconate is dehydrated and then cleaved into pyruvate and glyceraldehyde-3P.

Modules complete in this genome:
* PRPP biosynthesis, ribose-5P => PRPP (M00005)
* Pentose phosphate pathway, oxidative phase, glucose-6P => ribulose-5P (M00006)
